AGORA2 Staphylococcus epidermidis SK135: Squalene and cholesterol synthesis
Organism: Staphylococcus epidermidis SK135
7 reactions and 16 genes.

1. (2E,6E)-farnesyl-diphosphate diphosphate-lyase(alpha-farnesene-forming)
   Farnesyl diphosphate <=> alpha-Farnesene + Diphosphate  (cytosol)
   Genes: aroC [WP_001831020.1] or HMPREF0797_RS03780

2. Hydroxymethylglutaryl CoA reductase (ir), EC 1.1.1.88
   2 proton + Hydroxymethylglutaryl-CoA + 2 Nicotinamide adenine dinucleotide - reduced => Coenzyme A + (R)-mevalonate + 2 Nicotinamide adenine dinucleotide  (cytosol)
   Genes: HMPREF0797_RS08820
   MetaNetX MNXR14942

3. Mevalonate Kinase (ATP) Cytosol
   ATP + (R)-mevalonate => (R)-5-phosphonatomevalonate(3-) + ADP + proton  (cytosol)
   Genes: (WP_002438735.1 or HMPREF0797_RS09310) or (WP_001830023.1 or HMPREF0797_RS11215)
   MetaNetX MNXR3507

4. Phosphomevalonate Kinase, Cytosol
   (R)-5-phosphonatomevalonate(3-) + ATP => (R)-5-Diphosphomevalonate + ADP  (cytosol)
   Genes: EQW00_RS10825 [WP_001832075.1] or HMPREF0797_RS09320
   MetaNetX MNXR69766

5. Diphosphomevalonate Decarboxylase, Cytosol
   (R)-5-Diphosphomevalonate + ATP => ADP + Carbon dioxide + Isopentenyl diphosphate + hydrogenphosphate  (cytosol)
   Genes: (mvaD [WP_001832151.1] or HMPREF0797_RS09315) or WP_001829839.1
   MetaNetX MNXR68753

6. Isopentenyl-Diphosphate D-Isomerase, EC 5.3.3.2
   Isopentenyl diphosphate <=> Dimethylallyl diphosphate  (cytosol)
   Genes: HMPREF0797_RS00765 or HMPREF0797_RS07990
   Rhea 23287; KEGG R01123; MetaNetX MNXR100796

7. Hydroxymethylglutaryl CoA synthase, EC 2.3.3.10
   Coenzyme A + proton + Hydroxymethylglutaryl-CoA <=> Acetoacetyl-CoA + Acetyl-CoA + Water  (cytosol)
   Genes: WP_002456031.1 or HMPREF0797_RS08825
   MetaNetX MNXR100660